Reactions with no subsystem in Escherichia coli str. K-12 substr. MG1655
Subsystem of Escherichia coli str. K-12 substr. MG1655 (CRISPR-CARB/Rhodobacter_sphaeroides_GEMs), a genome-scale metabolic model of Escherichia coli str. K-12 substr. MG1655. It holds 1 reaction.

1. Biomass Objective Function with GAM
   1.496 3-Phospho-D-glycerate + 3.7478 Acetyl-CoA + 59.81 ATP + 0.361 D-Erythrose 4-phosphate + 0.0709 D-Fructose 6-phosphate + 0.129 Glyceraldehyde 3-phosphate + 0.205 D-Glucose 6-phosphate + 0.2557 L-Glutamine + 4.9414 L-Glutamate + 59.81 H2O + 3.547 NAD+ + 13.0279 NADPH + 1.7867 Oxaloacetate + 0.5191 Phosphoenolpyruvate + 2.8328 Pyruvate + 0.8977 Alpha-D-Ribose 5-phosphate → 59.81 ADP + 4.1182 2-Oxoglutarate + 3.7478 CoA + 59.81 H+ + 3.547 NADH + 13.0279 NADP+ + 59.81 Phosphate  (cytosol)